Cardiolipin Biosynthesis CL(12:0/16:1(9Z)/16:1(9Z)/24:0) (SMP0006636, PW007434)

Organism: Saccharomyces cerevisiae
Category: Metabolite Pathway / Metabolic

Summary
The biosynthesis of cardiolipin (CL) begins in the endoplasmic reticulum. Glycerone phosphate interacts with an NADPH resulting in the release of NADP and glycerol 3-phosphate. Glycerol 3-phosphate reacts with glycerol-3-phosphate O-acyltransferase resulting in the release of 1-acyl-sn-glycerol 3-phosphate (lysophosphatidic acid or LysoPA). The resulting compound reacts with an acyl-CoA via lysophosphatidate acyltransferase, resulting in the release of a phosphatidic acid (PA or 1,2-diacyl-sn-glycerol 3-phosphate). Phosphatidic acid is transported to the mitochondrial outer membrane. Once in, it gets transported into the mitochondrial inner membrane. The phosphatidic acid reacts with cytidine triphosphate through a phosphatidate cytidyltransferase resulting in the release of a CDP-diacylglycerol (CDP-DG). The resulting compound reacts with a glycerol 3-phosphate through a CDP-diacylglycerol-glycerol-3-phosphate 3-phosphatidyltransferase resulting in the release of cytidine monophosphate and phosphatidylglycerophosphate (PGP). PGP reacts with phosphatidylglycerophosphatase GEP4 resulting in the release of phosphatidylglycerol (PG). PG reacts with a CDP-DG through a cardiolipin synthase resulting in the release of CL and cytidine monophosphate. Cardiolipin remodelling begins with the removal of an acyl chain to form 1-monolysocardiolipin (1-MLCL) via the lipase Cld1p. This is followed by the enzyme Taz1p transferring an acyl chain from a phospholipid (e.g. phosphatidylcholine) to reform cardiolipin.

Reactions
1. Hydrogen Ion + Glycerone phosphate + NADPH => NADP + Glycerol 3-phosphate
2. (2E)-Hexadecenoyl-CoA + Glycerol 3-phosphate => Coenzyme A + 1-palmitoylglycerol 3-phosphate; catalyst: Glycerol-3-phosphate O-acyltransferase (GPT2, SCT1)
3. Palmityl-CoA + 1-palmitoylglycerol 3-phosphate => Coenzyme A + PA(12:0/16:1(9Z)); catalyst: oleoyl-CoA: lysophosphatidate acyltransferase (LOA1, ALE1, TGL4, SLC1, TGL5)
4. Transport: PA(12:0/16:1(9Z)) [Endoplasmic Reticulum] => PA(12:0/16:1(9Z)) [Mitochondrial Outer Membrane]; transporter: ERMES COMPLEX (MMM1, MDM12, MDM10, MDM34)
5. Transport: PA(12:0/16:1(9Z)) [Mitochondrial Outer Membrane] => PA(12:0/16:1(9Z)) [Inner Membrane]; transporter: Ups1/Mdm35p heterodimer (UPS1, MDM35)
6. PA(12:0/16:1(9Z)) + Cytidine triphosphate + Hydrogen Ion => CDP-DG(12:0/16:1(9Z)) + Pyrophosphate; catalyst: Phosphatidate cytidylyltransferase (CDS1, TAM41); EC 2.7.7.41
7. CDP-DG(12:0/16:1(9Z)) + Glycerol 3-phosphate => Cytidine monophosphate + PGP(16:0/16:0) + Hydrogen Ion; catalyst: CDP-diacylglycerol--glycerol-3-phosphate 3-phosphatidyltransferase (PGS1); EC 2.7.8.5
8. Water + PGP(16:0/16:0) => PG(16:0/16:0) + Phosphate; catalyst: Phosphatidylglycerophosphatase GEP4, mitochondrial (GEP4); EC 3.1.3.27
9. PG(16:0/16:0) + CDP-DG(16:1(9Z)/24:0) => Cytidine monophosphate + CL(12:0/16:1(9Z)/16:1(9Z)/24:0) + Hydrogen Ion; catalyst: Cardiolipin synthase (CMP-forming) (CRD1); EC 2.7.8.41
10. CL(12:0/16:1(9Z)/16:1(9Z)/24:0) => CL(12:0/16:1(9Z)/16:1(9Z)/24:0) (the change is not specified)
11. CL(12:0/16:1(9Z)/16:1(9Z)/24:0) => 1-MLCL(0:0/12:0/16:1(9Z)/16:1(9Z)); catalyst: lipase Cldp1 (CENPK1137D_3078)
12. 1-MLCL(0:0/12:0/16:1(9Z)/16:1(9Z)) => 2-MLCL(12:0/16:1(9Z)/16:1(9Z)/0:0)
13. 2-MLCL(12:0/16:1(9Z)/16:1(9Z)/0:0) => 2-MLCL(12:0/16:1(9Z)/16:1(9Z)/0:0) (the change is not specified)
14. 2-MLCL(12:0/16:1(9Z)/16:1(9Z)/0:0) => CL(12:0/16:1(9Z)/16:1(9Z)/24:0); catalyst: transacylase Taz1p (CENPK1137D_1833)

Proteins
Glycerol-3-phosphate O-acyltransferase 2 (GPT2, P36148); Glycerol-3-phosphate O-acyltransferase 1 (SCT1, P32784); acyl-CoA:lyso-phospholipid acyltransferase (ALE1, Q08548); Probable 1-acyl-sn-glycerol-3-phosphate acyltransferase (SLC1, P33333); Lipase 4 (TGL4, P36165); Lysophosphatidic acid:oleoyl-CoA acyltransferase 1 (LOA1, Q06508); Lipase 5 (TGL5, Q12043); CDP-diacylglycerol--glycerol-3-phosphate 3-phosphatidyltransferase (PGS1, P25578); Phosphatidate cytidylyltransferase, mitochondrial (TAM41, P53230); Phosphatidylglycerophosphatase GEP4, mitochondrial (GEP4, P38812); Protein UPS1, mitochondrial (UPS1, Q05776); Mitochondrial distribution and morphology protein 34 (MDM34, P53083); Phosphatidate cytidylyltransferase (CDS1, P38221); Mitochondrial distribution and morphology protein 35 (MDM35, O60200); Maintenance of mitochondrial morphology protein 1 (MMM1, P41800); Mitochondrial distribution and morphology protein 10 (MDM10, P18409); Mitochondrial distribution and morphology protein 12 (MDM12, Q92328); Cardiolipin synthase (CMP-forming) (CRD1, Q07560); lipase Cldp1 (CENPK1137D_3078, N1P9W4); transacylase Taz1p (CENPK1137D_1833, N1NWI7)

Metabolites
(2E)-Hexadecenoyl-CoA; 1-MLCL(0:0/12:0/16:1(9Z)/16:1(9Z)); 1-palmitoylglycerol 3-phosphate; 2-MLCL(12:0/16:1(9Z)/16:1(9Z)/0:0); CDP-DG(12:0/16:1(9Z)); CDP-DG(16:1(9Z)/24:0); CL(12:0/16:1(9Z)/16:1(9Z)/24:0); Coenzyme A; Cytidine monophosphate; Cytidine triphosphate; Glycerol 3-phosphate; Glycerone phosphate; Hydrogen Ion; NADP; NADPH; PA(12:0/16:1(9Z)); PG(16:0/16:0); PGP(16:0/16:0); Palmityl-CoA; Phosphate; Pyrophosphate; Water

References
PMID 8196651, PMID 7961476, PMID 15210723, PMID 7476212, PMID 8789261, PMID 9169874, PMID 11544256, PMID 8196765, PMID 24374639, PMID 7608137, PMID 1332308, PMID 8972579, PMID 8203164